One subsystem of Gut microbiome atlas model msp_0279, a genome-scale metabolic model of Cloacibacillus porcorum (metagenomic species pangenome msp_0279): 5 reactions.
The model file names no subsystems; reactions are grouped by the subsystem or pathway that their identifiers have in BiGG, VMH, KEGG or MetaCyc, so a group may be only a fragment of its pathway.

1. Chloroacetaldehyde:NAD+ oxidoreductase, EC 1.2.1.3
   H2O + NAD + 2-Chloroethanal -> NADH + 2 H+ + Chloroacetic acid  (cytosol)

2. trans-3-Chloro-2-propene-1-ol:NAD+ oxidoreductase, EC 1.1.1.1
   NAD + trans-3-Chloro-2-propene-1-ol <-> NADH + H+ + 3-Chloroallyl aldehyde  (cytosol)

3. rxn03552, EC 1.2.1.3
   H2O + 3-Chloroallyl aldehyde -> 3 H+ + trans-3-Chloroacrylic acid  (cytosol)

4. cis-3-Chloro-2-propene-1-ol:NAD+ oxidoreductase, EC 1.1.1.1
   NAD + cis-3-Chloro-2-propene-1-ol <-> NADH + H+ + cis-3-Chloroallyl aldehyde  (cytosol)

5. rxn06890, EC 1.2.1.3
   H2O + cis-3-Chloroallyl aldehyde -> 3 H+ + cis-3-Chloroacrylic acid  (cytosol)

Subsystem: Chloroalkane and chloroalkene degradation